Starch and sucrose metabolism in an organism or community that the file does not name
Subsystem of SRR9220670.asm1 (Gibbons-Lab/2021_microbiome_course_data), a genome-scale metabolic model of an organism or community that the file does not name. It holds 14 reactions and 11 genes.
The model file names no subsystems; reactions are grouped by the subsystem or pathway that their identifiers have in BiGG, VMH, KEGG or MetaCyc, so a group may be only a fragment of its pathway.

reaction | equation | compartment | EC | gene rule | PMID
6PHBG_2 | Cellobiose 6 phosphate C12H21O14P + H2O → D-Glucose 6-phosphate + D-Glucose + 2 H+ | cytosol | - | k141_73_51 | -
Maltose 6  phosphate glucosidase | H2O + Maltose 6'-phosphate ⇌ D-Glucose 6-phosphate + D-Glucose | cytosol | 3.2.1.122 | k141_73_51 | -
Beta-glucosidase | Cellobiose + H2O ⇌ 2 D-Glucose | cytosol | 3.2.1.21, 3.2.1.74 | k141_2_41 | -
Beta-glucoside kinase | ATP + Cellobiose + H2O → ADP + D-Glucose 6-phosphate + D-Glucose + H+ | cytosol | - | k141_50_47 | -
FFSD_2 | H2O + Sucrose 6-phosphate → Beta-D-fructose + D-Glucose 6-phosphate | cytosol | - | k141_43_33 | -
Glycogen synthase  ADPGlc   4 units | 4 ADPglucose → 4 ADP + Glycogen 4 units linear glucan + 4 H+ | cytosol | - | k141_35_28 | -
1 4 alpha glucan branching enzyme  glyg4n   bglyg4n | Glycogen 4 units linear glucan → Branching glycogen 4 units | cytosol | - | k141_35_24 | -
Glycogen phosphorylase  4 units | Branching glycogen 4 units + 4 Phosphate → 4 D-Glucose 1-phosphate | cytosol | - | k141_35_25 | -
Glycogen phosphorylase  4 units | Glycogen 4 units linear glucan + 4 Phosphate → 4 D-Glucose 1-phosphate | cytosol | - | k141_35_25 | -
RXN-12960 | ATP + Maltose ⇌ ADP + H+ + Alpha-maltose 1-phosphate | cytosol | - | k141_54_36 | -
Maltosyltransferase  4 units specific | 2 Alpha-maltose 1-phosphate → Glycogen 4 units linear glucan + 2 Phosphate | cytosol | - | - | -
Alpha glucosidase | H2O + Maltose → 2 D-Glucose | cytosol | 3.2.1.20 | k141_29_89 or k141_54_36 | -
MNXR86162 | Maltose + Phosphate → H2O + Maltose 6'-phosphate | cytosol | - | k141_74_61 | -
PGMT_2 | Beta D Glucose 1 phosphate → D-Glucose 6-phosphate | cytosol | - | k141_43_106 | -